Biosynthesis of 12-, 14- and 16-membered macrolides in Bacillus cereus VD021
Subsystem of AGORA2 Bacillus cereus VD021, a genome-scale metabolic model of Bacillus cereus VD021, version 2.01. It holds 3 reactions and 2 genes.

1. S-Adenosyl-L-methionine: Avermectin B2b aglycone methyltransferase (AAGLYMT)
   Avermectin B2b aglycone + S-Adenosyl-L-methionine <-> S-Adenosyl-L-homocysteine + Avermectin A2b aglycone + proton  (cytosol)
   Genes: IIC_RS11500 or WP_002186420.1

2. S-Adenosyl-L-methionine: Avermectin B1a aglycone methyltransferase (AAMT)
   Avermectin B1a aglycone + S-Adenosyl-L-methionine <-> S-Adenosyl-L-homocysteine + Avermectin A1a aglycone + proton  (cytosol)
   Genes: WP_002186420.1 or IIC_RS11500

3. S-Adenosyl-L-methionine:  Avermectin B1b aglycone methyltransferase (AAMTHT)
   Avermectin B1b aglycone + S-Adenosyl-L-methionine <-> S-Adenosyl-L-homocysteine + Avermectin A1b aglycone + proton  (cytosol)
   Genes: IIC_RS11500 or WP_002186420.1